# Degradation of aromatic compounds - Pyrobaculum neutrophilum
KEGG pathway tne01220
Organism: Pyrobaculum neutrophilum (Prokaryotes > Archaea > Thermoproteota > Pyrobaculum)
Projected from a reference pathway through KEGG orthologs, so not all of it need apply to this organism.
Class: Pathway map

Reactions
* Phenol => 4-Hydroxybenzoate. 4-Hydroxybenzoate <=> Phenol + CO2 (R01238, EC 4.1.1.61). Catalysed by flavin prenyltransferase: Tneu_0607.
